One subsystem of Methanosarcina_barkeri_str._fusaro_SEED_model (yw595/SEED), a genome-scale metabolic model of Methanosarcina barkeri str. Fusaro: 3 reactions and 1 gene.
The model file names no subsystems; reactions are grouped by the subsystem or pathway that their identifiers have in BiGG, VMH, KEGG or MetaCyc, so a group may be only a fragment of its pathway.

1. L-Valine:2-oxoglutarate aminotransferase, EC 2.6.1.6
   2-Oxoglutarate + L-Valine <-> L-Glutamate + 3-Methyl-2-oxobutanoate  (cytosol)
   Genes: peg.752

2. L-Isoleucine:2-oxoglutarate aminotransferase, EC 2.6.1.42
   2-Oxoglutarate + L-Isoleucine <-> L-Glutamate + 3MOP  (cytosol)
   Genes: peg.752

3. L-Leucine:2-oxoglutarate aminotransferase, EC 2.6.1.6
   2-Oxoglutarate + L-Leucine <-> L-Glutamate + 4MOP  (cytosol)
   Genes: peg.752

Subsystem: Valine, leucine and isoleucine degradation